# Sulfur cycle - Saccharobesus litoralis
KEGG pathway cate01320
Organism: Saccharobesus litoralis (Prokaryotes > Bacteria > other Gammaproteobacteria > Saccharobesus)
Genes are placed on KEGG's reference pathway by orthology. The organism may not use every step.
Class: Pathway map

Assimilatory sulfate reduction, sulfate => H2S (module M00176, complete in this genome):
Step 1: Sulfate => Adenylyl sulfate. ATP + Sulfate <=> Diphosphate + Adenylyl sulfate (R00529, EC 2.7.7.4). Catalysed by sulfate adenylyltransferase subunit 1: C2869_09990; sulfate adenylyltransferase subunit 2: C2869_09980.
Step 2: Adenylyl sulfate => 3'-Phosphoadenylyl sulfate. ATP + Adenylyl sulfate <=> ADP + 3'-Phosphoadenylyl sulfate (R00509, EC 2.7.1.25). Catalysed by adenylylsulfate kinase: cysC (C2869_10000).
Step 3: 3'-Phosphoadenylyl sulfate => Sulfite. Thioredoxin + 3'-Phosphoadenylyl sulfate <=> Thioredoxin disulfide + Sulfite + Adenosine 3',5'-bisphosphate (R02021, EC 1.8.4.8). Catalysed by phosphoadenosine phosphosulfate reductase: C2869_18950.
Step 4: Sulfite => Hydrogen sulfide. Hydrogen sulfide + 3 NADP+ + 3 H2O <=> Sulfite + 3 NADPH + 3 H+ (R00858, EC 1.8.1.2). Catalysed by sulfite reductase (NADPH) flavoprotein alpha-component: C2869_18940; sulfite reductase (NADPH) hemoprotein beta-component: C2869_18945.

Further reactions:
* Hydrogen sulfide => L-Cysteine. O-Acetyl-L-serine + Hydrogen sulfide <=> L-Cysteine + Acetate (R00897, EC 2.5.1.47). Catalysed by cysteine synthase: cysK (C2869_05545).

Modules complete in this genome:
* Cysteine biosynthesis, serine => cysteine (M00021)
* Assimilatory sulfate reduction, sulfate => H2S (M00176)
